A KEGG organism pathway
Organism: Cupriavidus sp. KK10 (Prokaryotes > Bacteria > Betaproteobacteria > Cupriavidus)
Genes are placed on KEGG's reference pathway by orthology. The organism may not use every step.

Reaction sequence 1
1. UDP => dUDP. dUDP + Thioredoxin disulfide + H2O <=> Thioredoxin + UDP (R02018, EC 1.17.4.1). Catalysed by ribonucleoside-diphosphate reductase alpha chain: KB879_23860, KB879_28460; ribonucleoside-diphosphate reductase beta chain: KB879_28455.
2. dUDP <=> dUTP. ATP + dUDP <=> ADP + dUTP (R02331, EC 2.7.4.6). Catalysed by nucleoside-diphosphate kinase: ndk (KB879_23745).
3. dUTP => dUMP. dUTP + H2O <=> dUMP + Diphosphate (R02100, EC 3.6.1.23). Catalysed by dUTP diphosphatase: dut (KB879_27660).
4. dUMP => dTMP. dUMP + 5,10-Methylenetetrahydrofolate <=> Dihydrofolate + dTMP (R02101, EC 2.1.1.45). Catalysed by thymidylate synthase: KB879_25435.
5. dTMP => dTDP. ATP + dTMP <=> ADP + dTDP (R02094, EC 2.7.4.9). Catalysed by dTMP kinase: KB879_08035.
6. dTDP <=> dTTP. ATP + dTDP <=> ADP + dTTP (R02093, EC 2.7.4.6). Catalysed by nucleoside-diphosphate kinase: ndk.

Reaction sequence 2
1. UMP <=> UDP. ATP + UMP <=> ADP + UDP (R00158, EC 2.7.4.22). Catalysed by uridylate kinase: KB879_22345.
2. UDP <=> UTP. ATP + UDP <=> ADP + UTP (R00156, EC 2.7.4.6). Catalysed by nucleoside-diphosphate kinase: ndk.
3. UTP => CTP. ATP + UTP + Ammonia <=> ADP + Orthophosphate + CTP (R00571, EC 6.3.4.2). Catalysed by CTP synthase: KB879_05920. Alternatively: ATP + UTP + L-Glutamine + H2O <=> ADP + Orthophosphate + CTP + L-Glutamate (R00573, EC 6.3.4.2). Catalysed by CTP synthase: KB879_05920.
4. CTP <=> CDP. ATP + CDP <=> ADP + CTP (R00570, EC 2.7.4.6). Catalysed by nucleoside-diphosphate kinase: ndk.

Reaction sequence 3
1. ADP => dADP. dADP + Thioredoxin disulfide + H2O <=> Thioredoxin + ADP (R02017, EC 1.17.4.1). Catalysed by ribonucleoside-diphosphate reductase alpha chain: KB879_23860, KB879_28460; ribonucleoside-diphosphate reductase beta chain: KB879_28455.
2. dADP => dATP. ATP + dADP <=> ADP + dATP (R01137, EC 2.7.4.6). Catalysed by nucleoside-diphosphate kinase: ndk.
3. New starting compound: GDP => dGDP. dGDP + Thioredoxin disulfide + H2O <=> GDP + Thioredoxin (R02019, EC 1.17.4.1). Catalysed by ribonucleoside-diphosphate reductase alpha chain: KB879_23860, KB879_28460; ribonucleoside-diphosphate reductase beta chain: KB879_28455.
4. dGDP => dGTP. ATP + dGDP <=> ADP + dGTP (R01857, EC 2.7.4.6). Catalysed by nucleoside-diphosphate kinase: ndk.
5. New starting compound: CDP => dCDP. dCDP + Thioredoxin disulfide + H2O <=> Thioredoxin + CDP (R02024, EC 1.17.4.1). Catalysed by ribonucleoside-diphosphate reductase alpha chain: KB879_23860, KB879_28460; ribonucleoside-diphosphate reductase beta chain: KB879_28455.
6. dCDP <=> dCTP. ATP + dCDP <=> ADP + dCTP (R02326, EC 2.7.4.6). Catalysed by nucleoside-diphosphate kinase: ndk.
7. New starting compound: UDP => dUDP. Reaction R02018 (KB879_23860, KB879_28460, KB879_28455), as in step 1 of reaction sequence 1.
8. dUDP <=> dUTP. Reaction R02331 (ndk), as in step 2 of reaction sequence 1.

Reaction sequence 4
1. L-Glutamine => Carbamoyl phosphate. 2 ATP + L-Glutamine + HCO3- + H2O <=> 2 ADP + Orthophosphate + L-Glutamate + Carbamoyl phosphate (R00575, EC 6.3.5.5). Catalysed by carbamoyl-phosphate synthase large subunit: carB (KB879_24160); carbamoyl-phosphate synthase small subunit: carA (KB879_24170).
2. Carbamoyl phosphate => N-Carbamoyl-L-aspartate. Carbamoyl phosphate + L-Aspartate <=> Orthophosphate + N-Carbamoyl-L-aspartate (R01397, EC 2.1.3.2). Catalysed by aspartate carbamoyltransferase catalytic subunit: KB879_26770.
3. N-Carbamoyl-L-aspartate <=> (S)-Dihydroorotate. (S)-Dihydroorotate + H2O <=> N-Carbamoyl-L-aspartate (R01993, EC 3.5.2.3). Catalysed by dihydroorotase: KB879_26765, pyrC (KB879_02770).
4. (S)-Dihydroorotate <=> Orotate. (S)-Dihydroorotate + Quinone <=> Orotate + Hydroquinone (R01868, EC 1.3.5.2). Catalysed by dihydroorotate dehydrogenase: KB879_07225.
5. Orotate + 5-Phospho-alpha-D-ribose 1-diphosphate <=> Orotidine 5'-phosphate. Orotidine 5'-phosphate + Diphosphate <=> Orotate + 5-Phospho-alpha-D-ribose 1-diphosphate (R01870, EC 2.4.2.10). Catalysed by orotate phosphoribosyltransferase: pyrE (KB879_00990).
6. Orotidine 5'-phosphate => UMP. Orotidine 5'-phosphate <=> UMP + CO2 (R00965, EC 4.1.1.23). Catalysed by orotidine-5'-phosphate decarboxylase: pyrF (KB879_28200).

Reaction sequence 5 (genes listed for only part of it)
1. Uracil <=> 5,6-Dihydrouracil. Reaction R00978 or R00977. No gene is listed for this step.
2. 5,6-Dihydrouracil <=> 3-Ureidopropionate. 5,6-Dihydrouracil + H2O <=> 3-Ureidopropionate (R02269, EC 3.5.2.2). Catalysed by dihydropyrimidinase: hydA (KB879_00255), hydA (KB879_27790).
3. 3-Ureidopropionate => beta-Alanine. 3-Ureidopropionate + H2O <=> beta-Alanine + CO2 + Ammonia (R00905, EC 3.5.1.6). Catalysed by beta-ureidopropionase / N-carbamoyl-L-amino-acid hydrolase: KB879_19610, KB879_07635, KB879_15225, KB879_15500, KB879_35930, KB879_34070.
4. New starting compound: Thymine <=> (R)-5,6-Dihydrothymine. Reaction R01415 or R11026. No gene is listed for this step.
5. (R)-5,6-Dihydrothymine <=> (R)-3-Ureidoisobutyrate. (R)-5,6-Dihydrothymine + H2O <=> (R)-3-Ureidoisobutyrate (R03055, EC 3.5.2.2). Catalysed by dihydropyrimidinase: hydA.
6. (R)-3-Ureidoisobutyrate => (R)-3-Amino-2-methylpropanoate. (R)-3-Ureidoisobutyrate + H2O <=> (R)-3-Amino-2-methylpropanoate + CO2 + Ammonia (R04666, EC 3.5.1.6). Catalysed by beta-ureidopropionase / N-carbamoyl-L-amino-acid hydrolase: KB879_19610, KB879_07635, KB879_15225, KB879_15500, KB879_35930, KB879_34070.

Further reactions
  Aminoacrylate => 3-Oxopropanoate. Aminoacrylate + H2O <=> 3-Oxopropanoate + Ammonia (R09983, EC 3.5.1.-). Catalysed by aminoacrylate hydrolase: KB879_12385.
  3-Oxopropanoate => 3-Hydroxypropanoate. 3-Hydroxypropanoate + NADP+ <=> 3-Oxopropanoate + NADPH + H+ (R09289, EC 1.1.1.-). Catalysed by 3-hydroxypropanoate dehydrogenase: KB879_05680, KB879_13725.
  Uracil => UMP. UMP + Diphosphate <=> Uracil + 5-Phospho-alpha-D-ribose 1-diphosphate (R00966, EC 2.4.2.9). Catalysed by uracil phosphoribosyltransferase: upp (KB879_04535), upp (KB879_13155); pyrimidine operon attenuation protein / uracil phosphoribosyltransferase: pyrR (KB879_26775).
  UMP => Uridine. UMP + H2O <=> Uridine + Orthophosphate (R00963, EC 3.1.3.5). Catalysed by 5'/3'-nucleotidase: surE (KB879_23785), KB879_20410.
  Uracil <=> Pseudouridine 5'-phosphate. Uracil + D-Ribose 5-phosphate <=> Pseudouridine 5'-phosphate + H2O (R01055, EC 4.2.1.70). Catalysed by pseudouridylate synthase: KB879_15300.
  Uridine <=> Uracil. Uridine + Orthophosphate <=> Uracil + alpha-D-Ribose 1-phosphate (R01876, EC 2.4.2.2). Catalysed by purine/pyrimidine-nucleoside phosphorylase: KB879_27725.
  dUMP => dUDP. ATP + dUMP <=> ADP + dUDP (R02098, EC 2.7.4.9). Catalysed by dTMP kinase: KB879_08035.
  dUMP => Deoxyuridine. dUMP + H2O <=> Deoxyuridine + Orthophosphate (R02102, EC 3.1.3.5). Catalysed by 5'/3'-nucleotidase: surE, KB879_20410.
  Deoxyuridine <=> Uracil. Deoxyuridine + Orthophosphate <=> Uracil + 2-Deoxy-D-ribose 1-phosphate (R02484, EC 2.4.2.4). Catalysed by thymidine phosphorylase: phnN (KB879_20245), KB879_37755.
  dTMP => Thymidine. dTMP + H2O <=> Thymidine + Orthophosphate (R01569, EC 3.1.3.5). Catalysed by 5'/3'-nucleotidase: surE, KB879_20410.
  Thymidine <=> Thymine + 2-Deoxy-D-ribose 1-phosphate. Thymidine + Orthophosphate <=> Thymine + 2-Deoxy-D-ribose 1-phosphate (R01570, EC 2.4.2.2, 2.4.2.4). Catalysed by thymidine phosphorylase: phnN, KB879_37755; purine/pyrimidine-nucleoside phosphorylase: KB879_27725.
  dTTP => dTMP. dTTP + H2O <=> dTMP + Diphosphate (R11323, EC 3.6.1.-). Catalysed by nucleoside triphosphate pyrophosphatase: maf (KB879_04490).
  UTP => UMP. UTP + H2O <=> UMP + Diphosphate (R00662, EC 3.6.1.-). Catalysed by nucleoside triphosphate pyrophosphatase: maf; UTP pyrophosphatase: KB879_29125.
  CTP => CMP. CTP + H2O <=> CMP + Diphosphate (R00515, EC 3.6.1.-). Catalysed by nucleoside triphosphate pyrophosphatase: maf.
  Cytosine => Uracil. Cytosine + H2O <=> Uracil + Ammonia (R00974, EC 3.5.4.1). Catalysed by cytosine/creatinine deaminase: KB879_04190, KB879_13145.
  Cytosine <=> Cytidine. Cytidine + Orthophosphate <=> Cytosine + alpha-D-Ribose 1-phosphate (R02296, EC 2.4.2.2). Catalysed by purine/pyrimidine-nucleoside phosphorylase: KB879_27725.
  CMP => Cytidine. CMP + H2O <=> Cytidine + Orthophosphate (R00511, EC 3.1.3.5). Catalysed by 5'/3'-nucleotidase: surE, KB879_20410.
  CMP <=> CDP. ATP + CMP <=> ADP + CDP (R00512, EC 2.7.4.25). Catalysed by CMP/dCMP kinase: KB879_04270.
  dCMP => Deoxycytidine. dCMP + H2O <=> Deoxycytidine + Orthophosphate (R01664, EC 3.1.3.5). Catalysed by 5'/3'-nucleotidase: surE, KB879_20410.
  dCMP <=> dCDP. ATP + dCMP <=> ADP + dCDP (R01665, EC 2.7.4.25). Catalysed by CMP/dCMP kinase: KB879_04270.
  2'-Deoxy-5-hydroxymethylcytidine-5'-diphosphate => 2'-Deoxy-5-hydroxymethylcytidine-5'-triphosphate. 2'-Deoxy-5-hydroxymethylcytidine-5'-diphosphate + ATP <=> 2'-Deoxy-5-hydroxymethylcytidine-5'-triphosphate + ADP (R00139, EC 2.7.4.6). Catalysed by nucleoside-diphosphate kinase: ndk.
  dCTP => dUTP. dCTP + H2O <=> dUTP + Ammonia (R02325, EC 3.5.4.13). Catalysed by dCTP deaminase: KB879_26855.
  5-Methylcytosine => Thymine. 5-Methylcytosine + H2O <=> Thymine + Ammonia (R01411, EC 3.5.4.1). Catalysed by cytosine/creatinine deaminase: KB879_04190, KB879_13145.
  3'-UMP => Uridine. 3'-UMP + H2O <=> Uridine + Orthophosphate (R01877, EC 3.1.3.6). Catalysed by 5'/3'-nucleotidase: surE, KB879_20410.
  3'-CMP => Cytidine. 3'-CMP + H2O <=> Cytidine + Orthophosphate (R02370, EC 3.1.3.6). Catalysed by 5'/3'-nucleotidase: surE, KB879_20410.

Compounds on the reference map, across all species
UDP; DNA; RNA; CMP; CTP; L-Glutamine; UTP; Urea; beta-Alanine; UMP; Uracil; CDP; 5-Phospho-alpha-D-ribose 1-diphosphate; Carbamoyl phosphate; Thymine; Thymidine; 3-Oxopropanoate; dCMP; Orotate; Uridine; (S)-Dihydroorotate; dTDP; dTMP; dUMP; Cytosine; Malonate; 5,6-Dihydrouracil; N-Carbamoyl-L-aspartate; dCTP; dTTP; dUTP; Cytidine; Deoxyuridine; 2-Deoxy-D-ribose 1-phosphate; dCDP; Barbiturate; Deoxycytidine; 3',5'-Cyclic CMP; 3-Hydroxypropanoate; Orotidine 5'-phosphate; Pseudouridine 5'-phosphate; (R)-3-Amino-2-methylpropanoate; dUDP; 3'-UMP; Carbamate; Pseudouridine; Methylmalonate; 2',3'-Cyclic CMP; 2',3'-Cyclic UMP; 5-Methylcytosine; 3-Ureidopropionate; 5-Hydroxymethyldeoxycytidylate; 5-Methylbarbiturate; 3'-CMP; P1,P4-Bis(5'-uridyl) tetraphosphate; 2'-Deoxy-5-hydroxymethylcytidine-5'-diphosphate; 2'-Deoxy-5-hydroxymethylcytidine-5'-triphosphate; 3-Oxo-3-ureidopropanoate; (Z)-3-Ureidoacrylate peracid; (Z)-3-Peroxyaminoacrylate; Aminoacrylate; Ureidoacrylate; 3-Oxo-3-ureidoisobutyrate; (R)-5,6-Dihydrothymine; (R)-3-Ureidoisobutyrate; 3',5'-Cyclic UMP

This pathway is Pyrimidine metabolism - Cupriavidus sp. KK10.
KEGG pathway cuk00240
Class: Metabolism > Nucleotide metabolism

Modules complete in this genome
  Pyrimidine ribonucleotide biosynthesis, UMP => UDP/UTP,CDP/CTP (M00052)
  Deoxyribonucleotide biosynthesis, ADP/GDP/CDP/UDP => dATP/dGTP/dCTP/dUTP (M00053)
  Pyrimidine deoxyribonucleotide biosynthesis, UDP => dTTP (M00938)

Related pathways
  Pentose phosphate pathway; Arginine biosynthesis; Alanine, aspartate and glutamate metabolism; Valine, leucine and isoleucine degradation; beta-Alanine metabolism
